Naphthalene degradation in Staphylococcus aureus M0075
Subsystem of AGORA2 Staphylococcus aureus M0075, a genome-scale metabolic model of Staphylococcus aureus M0075, version 2.01. It holds 3 reactions and 1 gene.

- 4-Hydroxymethylsalicylate + 2 H+ + NADH + O2 -> 4-Hydroxymethylcatechol + CO2 + H2O + NAD+ in the cytosol. salicylate,NADH:oxygen oxidoreductase (EC 1.14.13.1), encoded by I889_RS11270.
- 2 H+ + m-Cresotic acid + NADH + O2 -> 4-Methylcatechol + CO2 + H2O + NAD+ in the cytosol. salicylate,NADH:oxygen oxidoreductase (EC 1.14.13.1), encoded by I889_RS11270.
- 3-Methylsalicylate + 2 H+ + NADH + O2 -> 3-Methylcatechol + CO2 + H2O + NAD+ in the cytosol. salicylate,NADH:oxygen oxidoreductase (EC 1.14.13.1), encoded by I889_RS11270.